Path2Models BMID000000140397: genome-scale metabolic model of Edwardsiella tarda (strain EIB202)
Generated automatically from KEGG and MetaCyc with the SuBliMinaL Toolbox for the Path2Models project (PMID 24180668). The file also holds 979 placeholder transport steps without genes, one for each metabolite, which are not listed.

The model has 1043 reactions, 1900 metabolites and 706 genes. Metabolites by compartment: intracellular 934, extracellular 933, biomass 33.
The model assigns no subsystems; reactions are grouped by the KEGG pathway of their KEGG reaction, so a group may be only a fragment of its pathway. Arrows are two-way because the pipeline did not curate directions.

Subsystems (reactions, genes):
- Purine metabolism: 98, 78
- Pyrimidine metabolism: 74, 52
- Porphyrin and chlorophyll metabolism: 49, 37
- Amino sugar and nucleotide sugar metabolism: 46, 46
- Glycolysis / Gluconeogenesis: 44, 48
- Arginine and proline metabolism: 39, 27
- Pyruvate metabolism: 34, 52
- Cysteine and methionine metabolism: 34, 25
- Phenylalanine, tyrosine and tryptophan biosynthesis: 31, 23
- Glycine, serine and threonine metabolism: 30, 33
- Alanine, aspartate and glutamate metabolism: 30, 32
- Glycerophospholipid metabolism: 29, 24
- Fatty acid biosynthesis: 28, 17
- Ubiquinone and other terpenoid-quinone biosynthesis: 28, 20
- Starch and sucrose metabolism: 27, 29
- Folate biosynthesis: 27, 20
- Citrate cycle (TCA cycle): 25, 37
- Galactose metabolism: 25, 23
- One carbon pool by folate: 25, 16
- Methane metabolism: 24, 43
- Pentose phosphate pathway: 24, 24
- Carbon fixation pathways in prokaryotes: 24, 57
- Valine, leucine and isoleucine biosynthesis: 24, 17
- Glyoxylate and dicarboxylate metabolism: 23, 27
- Aminoacyl-tRNA biosynthesis: 23, 26
- Pantothenate and CoA biosynthesis: 21, 21
- Carbon fixation in photosynthetic organisms: 19, 18
- Lipopolysaccharide biosynthesis: 19, 15
- Reactions with no subsystem: 18, 50
- Nitrogen metabolism: 18, 18
- Fructose and mannose metabolism: 17, 18
- Vitamin B6 metabolism: 17, 8
- Terpenoid backbone biosynthesis: 16, 12
- Pentose and glucuronate interconversions: 15, 15
- Biotin metabolism: 15, 16
- Lysine biosynthesis: 14, 15
- Peptidoglycan biosynthesis: 14, 11
- Nicotinate and nicotinamide metabolism: 14, 13
- Propanoate metabolism: 13, 20
- Butanoate metabolism: 13, 30
- Valine, leucine and isoleucine degradation: 12, 11
- Glutathione metabolism: 12, 14
- Thiamine metabolism: 12, 9
- Riboflavin metabolism: 12, 10
- Glycerolipid metabolism: 10, 10
- Histidine metabolism: 10, 9
- Selenocompound metabolism: 10, 13
- Cyanoamino acid metabolism: 8, 9
- Biosynthesis of unsaturated fatty acids: 7, 13
- Tyrosine metabolism: 7, 8
- D-Glutamine and D-glutamate metabolism: 7, 10
- Phenylalanine metabolism: 7, 7
- Ascorbate and aldarate metabolism: 6, 12
- Sulfur metabolism: 6, 6
- Taurine and hypotaurine metabolism: 6, 8
- Lipoic acid metabolism: 6, 3
- Inositol phosphate metabolism: 5, 3
- Fatty acid degradation: 5, 6
- Tryptophan metabolism: 5, 6
- C5-Branched dibasic acid metabolism: 5, 11
- Streptomycin biosynthesis: 5, 5
- Lysine degradation: 4, 6
- Ether lipid metabolism: 4, 1
- Aminobenzoate degradation: 4, 8
- Nitrotoluene degradation: 4, 6
- Phenylpropanoid biosynthesis: 4, 4
- Synthesis and degradation of ketone bodies: 3, 3
- beta-Alanine metabolism: 3, 4
- Glucosinolate biosynthesis: 3, 3
- Tropane, piperidine and pyridine alkaloid biosynthesis: 3, 7
- Butirosin and neomycin biosynthesis: 3, 2
- Chloroalkane and chloroalkene degradation: 3, 3
- Glycosaminoglycan degradation: 3, 2
- Fatty acid elongation: 2, 6
- Benzoate degradation: 2, 2
- Novobiocin biosynthesis: 2, 5
- Isoquinoline alkaloid biosynthesis: 2, 4
- D-Alanine metabolism: 2, 3
- Polyketide sugar unit biosynthesis: 2, 2
- alpha-Linolenic acid metabolism: 2, 1
- Sphingolipid metabolism: 2, 3
- Naphthalene degradation: 2, 2
- Atrazine degradation: 2, 1
- Glycosphingolipid biosynthesis - ganglio series: 2, 1
- Biosynthesis of siderophore group nonribosomal peptides: 1, 1
- Dioxin degradation: 1, 1
- Xylene degradation: 1, 1
- Benzoxazinoid biosynthesis: 1, 1
- Biosynthesis of vancomycin group antibiotics: 1, 1
- Tetracycline biosynthesis: 1, 4
- Aflatoxin biosynthesis: 1, 4
- Chlorocyclohexane and chlorobenzene degradation: 1, 1
- Biosynthesis of type II polyketide products: 1, 1
- Linoleic acid metabolism: 1, 1
- Arachidonic acid metabolism: 1, 1
- Zeatin biosynthesis: 1, 1
- Penicillin and cephalosporin biosynthesis: 1, 1
- Biosynthesis of ansamycins: 1, 1
- Geraniol degradation: 1, 1
- Phosphonate and phosphinate metabolism: 1, 1
- Bisphenol degradation: 1, 1
- Toluene degradation: 1, 1

Biomass reaction BIOMASS_REACTION: glycine + L-tyrosine zwitterion + L-aspartate(1-) + L-lysinium(1+) + L-threonine zwitterion + L-isoleucine zwitterion + L-leucine zwitterion + L-valine zwitterion + L-argininium(1+) + L-asparagine zwitterion + glutamate(1-) + L-glutamine zwitterion + L-proline + L-histidine zwitterion + L-alanine zwitterion + L-serine + L-cysteine zwitterion + L-methionine zwitterion + L-phenylalanine + L-tryptophan zwitterion + AMP + GMP(3-) + CMP + UMP(2-) + dAMP + dGMP(2-) + dCMP(2-) + dTMP + glycogen + ATP => ADP + phosphate + biomass